myb71 (jotech/gapseq): L-tyrosine biosynthesis II
Organism: an organism or community that the file does not name
3 reactions and 9 genes.

- Chorismate → Prephenate in the cytosol. Chorismate pyruvatemutase (EC 5.4.99.5), encoded by MYb71_1_1309 or MYb71_1_1423.
- Oxaloacetate + Pretyrosine ⇌ L-Aspartate + Prephenate in the cytosol. L-arogenate:2-oxoglutarate aminotransferase (EC 2.6.1.1, 2.6.1.57, 2.6.1.27), encoded by MYb71_1_1817 or MYb71_1_2436 or MYb71_2_1224 or MYb71_2_1397 or MYb71_2_759 or MYb71_3_143 or MYb71_3_69.
- 2-Oxoglutarate + Pretyrosine ⇌ L-Glutamate + Prephenate in the cytosol. L-arogenate:2-oxoglutarate aminotransferase (EC 2.6.1.79), encoded by MYb71_1_1817 or MYb71_2_1224 or MYb71_2_759.